Cardiolipin Biosynthesis CL(i-13:0/a-13:0/i-24:0/i-13:0)[rac] (SMP0357795)

Organism: Homo sapiens
Category: Metabolite Pathway / Metabolic

Reactions among these elements
1. Dihydroxyacetone phosphate + NADH => Glycerol 3-phosphate + NAD; catalyst: Glycerol-3-phosphate dehydrogenase [NAD(+)], cytoplasmic (GPD1)
2. Isotridecanoyl-CoA + Glycerol 3-phosphate => Coenzyme A + LysoPA(i-13:0/0:0); catalyst: Glycerol-3-phosphate acyltransferase (GPAM)
3. LysoPA(i-13:0/0:0) + Anteisotridecanoyl-CoA => PA(i-13:0/a-13:0) + Coenzyme A; catalyst: 1-Acyl-sn-glycerol-3-phosphate acyltransferase epsilon (AGPAT5)
4. Cytidine triphosphate + PA(i-13:0/a-13:0) => Pyrophosphate + CDP-DG(i-13:0/a-13:0); catalyst: Phosphatidate cytidylyltransferase 2 (CDS2)
5. CDP-DG(i-13:0/a-13:0) + Glycerol 3-phosphate => PGP(i-13:0/a-13:0) + Cytidine monophosphate; catalyst: CDP-diacylglycerol--glycerol-3-phosphate 3-phosphatidyltransferase, mitochondrial (PGS1)

Proteins
Glycerol-3-phosphate dehydrogenase [NAD(+)], cytoplasmic (GPD1, P21695); 1-Acyl-sn-glycerol-3-phosphate acyltransferase epsilon (AGPAT5, Q9NUQ2); Phosphatidate cytidylyltransferase 2 (CDS2, O95674); CDP-diacylglycerol--glycerol-3-phosphate 3-phosphatidyltransferase, mitochondrial (PGS1, Q32NB8); Phosphatidylglycerophosphatase and protein-tyrosine phosphatase 1 (PTPMT1, Q8WUK0); Cardiolipin synthase (CRLS1, Q9UJA2); Glycerol-3-phosphate acyltransferase

Genes in the diagram
GPAM

Metabolites
Anteisotridecanoyl-CoA; CDP-DG(i-13:0/a-13:0); CDP-DG(i-24:0/i-13:0); Coenzyme A; Cytidine monophosphate; Cytidine triphosphate; Dihydroxyacetone phosphate; Glycerol 3-phosphate; Hydrogen Ion; Isotridecanoyl-CoA; LysoPA(i-13:0/0:0); NAD; NADH; PA(i-13:0/a-13:0); PG(16:0/16:0); PGP(i-13:0/a-13:0); Phosphate; Pyrophosphate; Water

Description
Cardiolipin (CL) is an important component of the inner mitochondrial membrane where it constitutes about 20% of the total lipid composition. It is essential for the optimal function of numerous enzymes that are involved in mitochondrial energy metabolism (Wikipedia). Cardiolipin biosynthesis occurs mainly in the mitochondria, but there also exists an alternative synthesis route for CDP-diacylglycerol that takes place in the endoplasmic reticulum. This second route may supplement this pathway. All membrane-localized enzymes are coloured dark green in the image. First, dihydroxyacetone phosphate (or glycerone phosphate) from glycolysis is used by the cytosolic enzyme glycerol-3-phosphate dehydrogenase [NAD(+)] to synthesize sn-glycerol 3-phosphate. Second, the mitochondrial outer membrane enzyme glycerol-3-phosphate acyltransferase esterifies an acyl-group to the sn-1 position of sn-glycerol 3-phosphate to form 1-acyl-sn-glycerol 3-phosphate (lysophosphatidic acid or LPA). Third, the enzyme 1-acyl-sn-glycerol-3-phosphate acyltransferase converts LPA into phosphatidic acid (PA or 1,2-diacyl-sn-glycerol 3-phosphate) by esterifying an acyl-group to the sn-2 position of the glycerol backbone. PA is then transferred to the inner mitochondrial membrane to continue cardiolipin synthesis. Fourth, magnesium-dependent phosphatidate cytidylyltransferase catalyzes the conversion of PA into CDP-diacylglycerol. Fifth, CDP-diacylglycerol--glycerol-3-phosphate 3-phosphatidyltransferase synthesizes phosphatidylglycerophosphate (PGP). Sixth, phosphatidylglycerophosphatase and protein-tyrosine phosphatase dephosphorylates PGP to form phosphatidylglycerol (PG). Last, cardiolipin synthase catalyzes the synthesis of cardiolipin by transferring a phosphatidyl group from a second CDP-diacylglycerol to PG. It requires a divalent metal cation cofactor.

References
PMID 16678169, PMID 21173190, PMID 22409430, PMID 16460752, PMID 24549054, PMID 7772607, PMID 14702039, PMID 17974005